Gut microbiome atlas model msp_0132: Terpenoid backbone biosynthesis
Organism: Coprobacillus cateniformis (metagenomic species pangenome msp_0132)
15 reactions.
The model file names no subsystems; reactions are grouped by the subsystem or pathway that their identifiers have in BiGG, VMH, KEGG or MetaCyc, so a group may be only a fragment of its pathway.

reaction | equation | compartment | EC | gene rule | PMID
(R)-Mevalonate:NAD+ oxidoreductase (CoA-acetylating) | 2 NAD + CoA + Mevalonic acid ⇌ 2 NADH + 2 H+ + HMG-CoA | cytosol | 1.1.1.88 | - | -
ATP:(R)-5-phosphomevalonate phosphotransferase | ATP + 5-phosphomevalonate ⇌ ADP + 5-diphosphomevalonate | cytosol | 2.7.4.2 | - | -
ATP:(R)-5-diphosphomevalonate carboxy-lyase (dehydrating) | ATP + 5-diphosphomevalonate → ADP + Phosphate + CO2 + Isopentenyldiphosphate | cytosol | 4.1.1.33 | - | -
Dimethylallyl-diphosphate:isopentenyl-diphosphate | Isopentenyldiphosphate + DMAPP → PPi + Geranyldiphosphate | cytosol | 2.5.1.1, 2.5.1.10, 2.5.1.29 | - | -
Geranyl-diphosphate:isopentenyl-diphosphate geranyltrans-transferase | Isopentenyldiphosphate + Geranyldiphosphate → PPi + Farnesyldiphosphate | cytosol | 2.5.1.1, 2.5.1.10, 2.5.1.29 | - | -
trans,trans-Farnesyl-diphosphate:isopentenyl-diphosphate | Isopentenyldiphosphate + Farnesyldiphosphate → PPi + Geranylgeranyl diphosphate | cytosol | 2.5.1.29 | - | -
decaprenyl synthase | 7 Isopentenyldiphosphate + Farnesyldiphosphate → 7 PPi + all trans Decaprenyl diphosphate | cytosol | 2.5.1.91 | - | -
di-trans,poly-cis-Decaprenyl-diphosphate:isopentenyl-diphosphate | 7 Isopentenyldiphosphate + trans,trans,cis-Geranylgeranyl diphosphate → 7 PPi + Bactoprenyl diphosphate | cytosol | 2.5.1.31 | - | -
CTP: 2-C-Methyl-D-erythritol 4-phosphate cytidylyltransferase | CTP + 2-C-methyl-D-erythritol4-phosphate ⇌ PPi + 4--cytidine5-diphospho-2-C-methyl-D-erythritol | cytosol | 2.7.7.60 | - | -
ATP: 4-(Cytidine 5'-diphospho)-2-C-methyl-D-erythritol | ATP + 4--cytidine5-diphospho-2-C-methyl-D-erythritol ⇌ ADP + 2-phospho-4--cytidine5-diphospho-2-C-methyl-D-erythritol | cytosol | 2.7.1.148 | - | -
2-Phospho-4-(cytidine 5'-diphospho)-2-C-methyl-D-erythritol | CMP + 2-C-methyl-D-erythritol2-4-cyclodiphosphate → 2-phospho-4--cytidine5-diphospho-2-C-methyl-D-erythritol | cytosol | 4.6.1.12 | - | -
1-Deoxy-D-xylulose-5-phosphate isomeroreductase | NADP + 2-C-methyl-D-erythritol4-phosphate ⇌ NADPH + H+ + 1-deoxy-D-xylulose5-phosphate | cytosol | 1.1.1.267 | - | -
(E)-4-hydroxy-3-methylbut-2-en-1-yl-diphosphate:oxidized ferredoxinoxidoreductase (hydrating) | 2-C-methyl-D-erythritol2-4-cyclodiphosphate + 2 Reducedferredoxin ⇌ H2O + 1-Hydroxy-2-methyl-2-butenyl 4-diphosphate + 2 Oxidizedferredoxin | cytosol | 1.17.7.1 | - | -
isopentenyl-diphosphate:NAD(P)+ oxidoreductase | NADPH + H+ + 1-Hydroxy-2-methyl-2-butenyl 4-diphosphate → H2O + NADP + Isopentenyldiphosphate | cytosol | 1.17.1.2 | - | -
1-hydroxy-2-methyl-2-(E)-butenyl 4-diphosphate reductase (dmpp) | NADH + H+ + 1-Hydroxy-2-methyl-2-butenyl 4-diphosphate → H2O + NAD + DMAPP | cytosol | 1.17.1.2 | - | -